GCA_029023785.1 (dienerlab/2026_strain_course): 4-oxopentanoate degradation
Organism: an organism or community that the file does not name
30 reactions and 2 genes.

1. Succinyl-CoA:acetyl-CoA C-acyltransferase (rxn00598_c0), EC 2.3.1.16, 2.3.1.9
   CoA + 3-Oxoadipyl-CoA -> Acetyl-CoA + Succinyl-CoA  (cytosol)
   Genes: CP118955_1_1578

2. Acetyl-CoA:acetyl-CoA C-acetyltransferase (rxn00178_c0), EC 2.3.1.16, 2.3.1.9
   2 Acetyl-CoA <-> CoA + Acetoacetyl-CoA  (cytosol)
   Genes: CP118955_1_1578

3. (R)-3-Hydroxybutanoyl-CoA:NADP+ oxidoreductase (rxn01453_c0), EC 1.1.1.36
   H+ + NADPH + Acetoacetyl-CoA -> NADP + (R)-3-Hydroxybutanoyl-CoA  (cytosol)
   Genes: CP118955_1_1675

4. (S)-3-Hydroxybutanoyl-CoA:NADP+ oxidoreductase (rxn03861_c0), EC 1.1.1.36
   2 H+ + NADPH + Acetoacetyl-CoA -> NADP + 3-Hydroxybutanoyl-CoA  (cytosol)
   Genes: CP118955_1_1675

5. 3_Hydroxybutyryl_CoA_reductase (rxn11381_c0), EC 1.1.1.36
   NAD + M_3_Hydroxybutyryl_CoA <-> 2 H+ + NADH + Acetoacetyl-CoA  (cytosol)
   Genes: CP118955_1_1675

6. acetyl-CoA:propanoyl-CoA 2-C-acetyltransferase (rxn00676_c0), EC 2.3.1.16, 2.3.1.9
   Acetyl-CoA + Propionyl-CoA <-> CoA + 2-Methylacetoacetyl-CoA  (cytosol)
   Genes: CP118955_1_1578

7. butanoyl-CoA:acetyl-CoA C-butanoyltransferase (rxn00874_c0), EC 2.3.1.16, 2.3.1.9
   Acetyl-CoA + Butyryl-CoA <-> CoA + 3-Oxohexanoyl-CoA  (cytosol)
   Genes: CP118955_1_1578

8. (3R)-3-Hydroxyacyl-CoA:NADP+ oxidoreductase (rxn12770_c0), EC 1.1.1.36
   H+ + NADPH + 3-Oxohexanoyl-CoA <-> NADP + (R)-Hydroxyhexanoyl-CoA  (cytosol)
   Genes: CP118955_1_1675

9. Octanoyl-CoA:acetyl-CoA C-acyltransferase (rxn02680_c0), EC 2.3.1.16, 2.3.1.9
   Acetyl-CoA + Octanoyl-CoA <-> CoA + 3-Oxodecanoyl-CoA  (cytosol)
   Genes: CP118955_1_1578

10. (3R)-3-Hydroxyacyl-CoA:NADP+ oxidoreductase (rxn12767_c0), EC 1.1.1.36
   H+ + NADPH + 3-Oxodecanoyl-CoA <-> NADP + (R)-Hydroxydecanoyl-CoA  (cytosol)
   Genes: CP118955_1_1675

11. myristoyl-CoA:acetylCoA C-myristoyltransferase (rxn02804_c0), EC 2.3.1.16, 2.3.1.9
   Acetyl-CoA + Myristoyl-CoA <-> CoA + 3-Oxopalmitoyl-CoA  (cytosol)
   Genes: CP118955_1_1578

12. Decanoyl-CoA:acetyl-CoA C-acyltransferase (rxn03243_c0), EC 2.3.1.16, 2.3.1.9
   Acetyl-CoA + Decanoyl-CoA <-> CoA + 3-Oxododecanoyl-CoA  (cytosol)
   Genes: CP118955_1_1578

13. (R)-Hydroxyacyl-CoA:NADP oxidoreductase (rxn12768_c0), EC 1.1.1.36
   H+ + NADPH + 3-Oxododecanoyl-CoA <-> NADP + (R)-3-Hydroxydodecanoyl-CoA  (cytosol)
   Genes: CP118955_1_1675

14. Hexanoyl-CoA:acetyl-CoA C-acyltransferase (rxn03248_c0), EC 2.3.1.16, 2.3.1.9
   Acetyl-CoA + Hexanoyl-CoA <-> CoA + 3-Oxooctanoyl-CoA  (cytosol)
   Genes: CP118955_1_1578

15. (3R)-3-Hydroxyacyl-CoA:NADP+ oxidoreductase (rxn12771_c0), EC 1.1.1.36
   H+ + NADPH + 3-Oxooctanoyl-CoA <-> NADP + (R)-Hydroxyoctanoyl-CoA  (cytosol)
   Genes: CP118955_1_1675

16. rxn03796 (rxn03796_c0), EC 2.3.1.16, 2.3.1.9
   CoA + Benzoyl acetyl-CoA <-> H+ + Acetyl-CoA + Benzoyl-CoA  (cytosol)
   Genes: CP118955_1_1578

17. Acyl-CoA:acetyl-CoA C-acyltransferase (rxn05831_c0), EC 2.3.1.16, 2.3.1.9
   Acetyl-CoA + Acyl-CoA <-> CoA + 3-Oxoacyl-CoA  (cytosol)
   Genes: CP118955_1_1578

18. (3R)-3-Hydroxyacyl-CoA:NADP+ oxidoreductase (rxn06038_c0), EC 1.1.1.36
   NADP + (R)-3-Hydroxyacyl-CoA <-> H+ + NADPH + 3-Oxoacyl-CoA  (cytosol)
   Genes: CP118955_1_1675

19. Lauroyl-CoA:acetyl-CoA C-acyltransferase (rxn06510_c0), EC 2.3.1.16, 2.3.1.9
   Acetyl-CoA + Lauroyl-CoA <-> CoA + 3-Oxotetradecanoyl-CoA  (cytosol)
   Genes: CP118955_1_1578

20. (3R)-3-Hydroxyacyl-CoA:NADP+ oxidoreductase (rxn12769_c0), EC 1.1.1.36
   H+ + NADPH + 3-Oxotetradecanoyl-CoA <-> NADP + (R)-3-hydroxytetradecanoyl-coa  (cytosol)
   Genes: CP118955_1_1675

21. rxn07681 (rxn07681_c0), EC 2.3.1.16, 2.3.1.9
   Acetyl-CoA + OPC6-CoA <-> CoA + 3-Oxo-OPC8-CoA  (cytosol)
   Genes: CP118955_1_1578

22. rxn07685 (rxn07685_c0), EC 2.3.1.16, 2.3.1.9
   Acetyl-CoA + OPC4-CoA <-> CoA + 3-Oxo-OPC6-CoA  (cytosol)
   Genes: CP118955_1_1578

23. rxn07689 (rxn07689_c0), EC 2.3.1.16, 2.3.1.9
   Acetyl-CoA + (+)-7-Isojasmonic acid CoA <-> CoA + 3-Oxo-OPC4-CoA  (cytosol)
   Genes: CP118955_1_1578

24. rxn07727 (rxn07727_c0), EC 2.3.1.16, 2.3.1.9
   Acetyl-CoA + (4Z,7Z,10Z,13Z,16Z,19Z)-Docosahexaenoyl-CoA <-> CoA + (6Z,9Z,12Z,15Z,18Z,21Z)-3-Oxotetracosahexa-6,9,12,15,18,21-enoyl-CoA  (cytosol)
   Genes: CP118955_1_1578

25. rxn07743 (rxn07743_c0), EC 2.3.1.16, 2.3.1.9
   Acetyl-CoA + (4Z,7Z,10Z,13Z,16Z)-Docosapentaenoyl-CoA <-> CoA + (6Z,9Z,12Z,15Z,18Z)-3-Oxotetracosapenta-6,9,12,15,18-enoyl-CoA  (cytosol)
   Genes: CP118955_1_1578

26. 7-methyl-3-oxo-6-octenoyl-CoA:acetyl-CoA C-acyltransferase (rxn07880_c0), EC 2.3.1.16, 2.3.1.9
   CoA + 7-Methyl-3-oxo-6-octenoyl-CoA <-> Acetyl-CoA + 5-Methylhex-4-enoyl-CoA  (cytosol)
   Genes: CP118955_1_1578

27. 3-methylcrotonyl-CoA:acetyl-CoA C-acyltransferase (rxn07884_c0), EC 2.3.1.16, 2.3.1.9
   CoA + 5-Methyl-3-oxo-4-hexenoyl-CoA <-> H+ + Acetyl-CoA + Dimethylacryloyl-CoA  (cytosol)
   Genes: CP118955_1_1578

28. Butanoate:CoA ligase (AMP-forming) (rxn00873_c0), EC 6.2.1.2, 6.2.1.3
   ATP + CoA + Butyrate -> PPi + H+ + AMP + Butyryl-CoA  (cytosol)

29. acetyl-CoA C-acyltransferase, putative / 3-ketoacyl-CoA thiolase, putative (rxn03288_c0), EC 2.3.1.16, 2.3.1.9
   CoA + 3alpha,7alpha-Dihydroxy-5beta-24-oxocholestanoyl-CoA -> Propionyl-CoA + Chenodeoxyglycocholoyl-CoA  (cytosol)
   Genes: CP118955_1_1578

30. 3-ketoacyl-CoA thiolase (rxn08767_c0), EC 2.3.1.16, 2.3.1.9
   CoA + 3-Oxostearoyl-CoA -> H+ + Acetyl-CoA + Palmitoyl-CoA  (cytosol)
   Genes: CP118955_1_1578

Genes: CP118955_1_1578, CP118955_1_1675